Pathway: Two-component system - Lysinibacillus sp. OF-1
KEGG pathway lyo02020
Organism: Lysinibacillus sp. OF-1 (Prokaryotes > Bacteria > Bacilli > Lysinibacillus)
Projected from a reference pathway through KEGG orthologs, so not all of it need apply to this organism.
Only part of this genome's gene assignments is listed here.
Class: Environmental Information Processing > Signal transduction

## Interactions and regulation (reference wiring, genes placed by orthology)
* Key: -> activation, -| inhibition, => induced expression, =| repressed expression, --- binding, -+- dissociation, ..> indirect effect, -/- lost interaction, ... state change.
* walK -> yycF (phosphorylation)
* vanR => NV349_20840 [vanY]
* NV349_03890 [kinE] -> NV349_02730 [spo0F]; spo0A (phosphorylation)

## Genes
* kdpA (NV349_14575): potassium-transporting ATPase potassium-binding subunit [K01546]
* kdpB (NV349_14570): potassium-transporting ATPase ATP-binding subunit [K01547; EC 7.2.2.6]
* kdpC (NV349_14565): potassium-transporting ATPase KdpC subunit [K01548]
* wecB (NV349_02870): UDP-N-acetylglucosamine 2-epimerase (non-hydrolysing) [K01791; EC 5.1.3.14]
* glnA (NV349_05735): glutamine synthetase [K01915; EC 6.3.1.2]
* glnA (NV349_06105): glutamine synthetase [K01915; EC 6.3.1.2]
* NV349_14370: PstS family phosphate ABC transporter substrate-binding protein [K02040]
* comX (NV349_14010): competence protein ComX [K02253]
* comX (NV349_21030): competence protein ComX [K02253]
* dnaA (NV349_00005): chromosomal replication initiator protein [K02313]
* flgM (NV349_03190): negative regulator of flagellin synthesis FlgM [K02398]
* NV349_03010: flagellin [K02406]
* NV349_03225: flagellin [K02406]
* NV349_02730: response regulator [K02490]
* motA (NV349_19765): (GenBank) flagellar motor stator protein MotA [K02556]
* rpoN (NV349_20600): RNA polymerase sigma-54 factor [K03092]
* dltA (NV349_18750): D-alanine--poly(phosphoribitol) ligase subunit 1 [K03367; EC 6.1.1.13]
* NV349_00925: methyl-accepting chemotaxis protein [K03406]
* NV349_01130: methyl-accepting chemotaxis protein [K03406]
* NV349_07980: methyl-accepting chemotaxis protein [K03406]
* NV349_08510: methyl-accepting chemotaxis protein [K03406]
* NV349_08515: methyl-accepting chemotaxis protein [K03406]
* NV349_12175: methyl-accepting chemotaxis protein [K03406]
* NV349_15190: methyl-accepting chemotaxis protein [K03406]
* NV349_19870: methyl-accepting chemotaxis protein [K03406]
* NV349_21335: methyl-accepting chemotaxis protein [K03406]
* NV349_22725: methyl-accepting chemotaxis protein [K03406]
* NV349_05215: chemotaxis protein CheA [K03407; EC 2.7.13.3]
* csrA (NV349_03220): carbon storage regulator [K03563]
* dltB (NV349_18755): D-alanyl-lipoteichoic acid biosynthesis protein DltB [K03739]
* dltD (NV349_18765): D-alanine transfer protein [K03740]
* NV349_20840: M15 family metallopeptidase [K07260; EC 3.4.17.14]
* walK (NV349_23010): two-component system, OmpR family, sensor histidine kinase VicK [K07652; EC 2.7.13.3]
* yycF (NV349_23015): two-component system, OmpR family, response regulator VicR [K07668]
* spo0A (NV349_13730): two-component system, response regulator, stage 0 sporulation protein A [K07699]
* NV349_17310: OFA family MFS transporter [K08177]
* NV349_19360: ABC transporter permease [K09813]
* NV349_19355: ABC transporter ATP-binding protein [K09814; EC 7.6.2.-]
* NV349_14615: dicarboxylate\/amino acid:cation symporter [K11103]
* liaF (NV349_05910): lia operon protein LiaF [K11622]
* NV349_00955: ABC transporter ATP-binding protein [K11631]
* NV349_22340: ABC transporter ATP-binding protein [K11631]
* NV349_00960: ABC transporter permease [K11632]
* NV349_22335: ABC transporter permease [K11632]
* NV349_01845: ABC transporter ATP-binding protein [K11635]
* NV349_18980: ABC transporter ATP-binding protein [K11635]
* NV349_01840: ABC transporter permease [K11636]
* NV349_18975: ABC transporter permease [K11636]
* NV349_14610: TRAP transporter substrate-binding protein [K11688]
* NV349_18675: TRAP transporter substrate-binding protein [K11688]
* NV349_18670: TRAP transporter small permease [K11689]
* NV349_18665: TRAP transporter large permease [K11690]
* NV349_03890: ATP-binding protein [K13533; EC 2.7.13.3]
* dltC (NV349_18760): D-alanine--poly(phosphoribitol) ligase subunit 2 [K14188; EC 6.1.1.13]
* vanR (NV349_06760): two-component system, OmpR family, response regulator VanR [K18349]
* NV349_05580: lantibiotic protection ABC transporter ATP-binding protein [K20490]
* NV349_05585: lantibiotic immunity ABC transporter MutE\/EpiE family permease subunit [K20491]
* NV349_05590: lantibiotic immunity ABC transporter MutG family permease subunit [K20492]
